One subsystem of Path2Models BMID000000142030, a genome-scale metabolic model of Prochlorococcus marinus (strain MIT 9515): 12 reactions and 9 genes.
The model assigns no subsystems; reactions are grouped by the KEGG pathway of their KEGG reaction, so a group may be only a fragment of its pathway. Arrows are two-way because the pipeline did not curate directions.

1. ATP:(R)-glycerate 3-phosphotransferase, EC 2.7.1.31
   H(+) + 3-phospho-D-glycerate + ADP <=> D-glycerate + ATP  (intracellular)
   Genes: P9515_RS05075
   KEGG R01514

2. UDP-6-sulfo-6-deoxyglucose sulfohydrolase, EC 3.13.1.1
   H2O + UDP-alpha-D-6-sulfoquinovose <=> UDP-D-glucose(2-) + HSO(3)(-)  (intracellular)
   Genes: P9515_RS08910
   KEGG R05775

3. UDPglucose:1,2-diacylglycerol 3-D-glucosyltransferase, EC 2.4.1.157
   H(+) + UDP + 3-D-Glucosyl-1,2-diacylglycerol <=> UDP-D-glucose(2-) + 1,2-diacyl-sn-glycerol  (intracellular)
   Genes: P9515_RS08880
   KEGG R02689

4. triacylglycerol acylhydrolase, EC 3.1.1.3, 3.1.1.34, 3.1.1.79
   H2O + a triacylglycerol <=> H(+) + 1,2-diacyl-sn-glycerol + fatty acid anion  (intracellular)
   Genes: P9515_RS03265
   KEGG R01369, R02250

5. 1,2-diacyl-sn-glycerol acylhydrolase, EC 3.1.1.-, 3.1.1.3, 3.1.1.79
   H2O + 1,2-diacyl-sn-glycerol <=> H(+) + a monoacylglycerol + fatty acid anion  (intracellular)
   Genes: P9515_RS03265
   KEGG R02687, R05209

6. ATP:1,2-diacylglycerol 3-phosphotransferase, EC 2.7.1.107
   H(+) + a 1,2-diacylglycerol-3-phosphate + ADP <=> ATP + 1,2-diacyl-sn-glycerol  (intracellular)
   Genes: P9515_RS01035
   KEGG R02240

7. 1,2-diacyl-sn-glycerol 3-phosphate phosphohydrolase, EC 3.1.3.4, 3.1.3.81
   1,2-diacyl-sn-glycerol + phosphate <=> a 1,2-diacylglycerol-3-phosphate + H2O  (intracellular)
   Genes: P9515_RS01035
   KEGG R02239

8. acyl-CoA:1-acyl-sn-glycerol-3-phosphate 2-O-acyltransferase, EC 2.3.1.51
   a 1,2-diacylglycerol-3-phosphate + CoA <=> 1-acyl-sn-glycerol 3-phosphate + acyl-CoA  (intracellular)
   Genes: P9515_RS00810
   KEGG R02241

9. acyl-CoA:sn-glycerol-3-phosphate 1-O-acyltransferase, EC 2.3.1.15
   CoA + 1-acyl-sn-glycerol 3-phosphate <=> acyl-CoA + sn-glycerol 3-phosphate(2-)  (intracellular)
   Genes: plsX or plsY
   KEGG R00851

10. acyl-CoA:1,2-diacyl-sn-glycerol O-acyltransferase, EC 2.3.1.20
   CoA + a triacylglycerol <=> acyl-CoA + 1,2-diacyl-sn-glycerol  (intracellular)
   Genes: P9515_RS03265
   KEGG R02251

11. glycerol:NAD+ 2-oxidoreductase, EC 1.1.1.1, 1.1.1.14, 1.1.1.287, 1.1.1.6, 1.1.99.22
   H(+) + NADH(2-) + glycerone <=> NAD(+) + alditol  (intracellular)
   Genes: P9515_RS05700
   KEGG R01034

12. glycerol:NADP+ 2-oxidoreductase (glycerone-forming), EC 1.1.1.-, 1.1.1.156
   H(+) + glycerone + NADPH <=> NADP(+) + alditol  (intracellular)
   Genes: P9515_RS05700
   KEGG R01039

Genes: P9515_RS05075, P9515_RS08910, P9515_RS03265, P9515_RS08880, P9515_RS00810, plsX, plsY, P9515_RS05700, P9515_RS01035

Subsystem: Glycerolipid metabolism